# Microbial metabolism in diverse environments - Moraxella catarrhalis BBH18
KEGG pathway mct01120
Organism: Moraxella catarrhalis BBH18 (Prokaryotes > Bacteria > other Gammaproteobacteria > Moraxella)
The steps and any description are KEGG's general ones. This genome's genes are matched to them by orthology.
Class: Pathway map

## Phosphate acetyltransferase-acetate kinase pathway, acetyl-CoA => acetate (module M00579, complete in this genome)
1) Acetyl-CoA <=> Acetyl phosphate. Acetyl-CoA + Orthophosphate <=> CoA + Acetyl phosphate (R00230, EC 2.3.1.8). Catalysed by phosphate acetyltransferase: pta (MCR_1480).
2) Acetyl phosphate <=> Acetate. ATP + Acetate <=> ADP + Acetyl phosphate (R00315, EC 2.7.2.1). Catalysed by acetate kinase: ackA (MCR_1481).

## Reductive pentose phosphate cycle (Calvin cycle) (module M00165, partly present)
1) CO2 + D-Ribulose 1,5-bisphosphate <=> 3-Phospho-D-glycerate. Reaction R00024. No gene is listed for this step.
2) 3-Phospho-D-glycerate <=> 3-Phospho-D-glyceroyl phosphate. ATP + 3-Phospho-D-glycerate <=> ADP + 3-Phospho-D-glyceroyl phosphate (R01512, EC 2.7.2.3). Catalysed by phosphoglycerate kinase: pgk (MCR_1030).
3) 3-Phospho-D-glyceroyl phosphate <=> D-Glyceraldehyde 3-phosphate. D-Glyceraldehyde 3-phosphate + Orthophosphate + NAD+ <=> 3-Phospho-D-glyceroyl phosphate + NADH + H+ (R01061, EC 1.2.1.12). Catalysed by glyceraldehyde 3-phosphate dehydrogenase (phosphorylating): MCR_0663, gapA (MCR_1222).
4) D-Glyceraldehyde 3-phosphate <=> Glycerone phosphate (R01015, EC 5.3.1.1). Catalysed by triosephosphate isomerase (TIM): tpiA (MCR_1772).
5) D-Glyceraldehyde 3-phosphate + Glycerone phosphate <=> D-Fructose 1,6-bisphosphate. D-Fructose 1,6-bisphosphate <=> Glycerone phosphate + D-Glyceraldehyde 3-phosphate (R01068, EC 4.1.2.13). Catalysed by fructose-bisphosphate aldolase, class II: fbaB (MCR_1028).
6) D-Fructose 1,6-bisphosphate <=> D-Fructose 6-phosphate. D-Fructose 1,6-bisphosphate + H2O <=> D-Fructose 6-phosphate + Orthophosphate (R00762, EC 3.1.3.11). Catalysed by fructose-1,6-bisphosphatase I: fbp (MCR_0403).
7) D-Fructose 6-phosphate + D-Glyceraldehyde 3-phosphate <=> D-Erythrose 4-phosphate + D-Xylulose 5-phosphate (R01067, EC 2.2.1.1). Catalysed by transketolase: tkt (MCR_0537).
8) D-Erythrose 4-phosphate + Glycerone phosphate <=> Sedoheptulose 1,7-bisphosphate. Sedoheptulose 1,7-bisphosphate <=> Glycerone phosphate + D-Erythrose 4-phosphate (R01829, EC 4.1.2.13). Catalysed by fructose-bisphosphate aldolase, class II: fbaB.
9) From the product of step 7: D-Erythrose 4-phosphate + D-Fructose 6-phosphate <=> Sedoheptulose 7-phosphate + D-Glyceraldehyde 3-phosphate. Reaction R08575. No gene is listed for this step.
10) From the product of step 8: Sedoheptulose 1,7-bisphosphate <=> Sedoheptulose 7-phosphate. Reaction R01845. No gene is listed for this step.
11) Sedoheptulose 7-phosphate + D-Glyceraldehyde 3-phosphate <=> D-Ribose 5-phosphate + D-Xylulose 5-phosphate (R01641, EC 2.2.1.1). Catalysed by transketolase: tkt.
12) D-Ribose 5-phosphate <=> D-Ribulose 5-phosphate (R01056, EC 5.3.1.6). Catalysed by ribose 5-phosphate isomerase A: rpiA (MCR_1086).
13) From the product of step 11: D-Xylulose 5-phosphate <=> D-Ribulose 5-phosphate. D-Ribulose 5-phosphate <=> D-Xylulose 5-phosphate (R01529, EC 5.1.3.1). Catalysed by ribulose-phosphate 3-epimerase: rpe (MCR_1077).
14) D-Ribulose 5-phosphate <=> D-Ribulose 1,5-bisphosphate. Reaction R01523. No gene is listed for this step.

## Pentose phosphate pathway (Pentose phosphate cycle) (module M00004, partly present)
1) beta-D-Glucose 6-phosphate <=> D-Glucono-1,5-lactone 6-phosphate. Reaction R02736 or R10907. No gene is listed for this step.
2) D-Glucono-1,5-lactone 6-phosphate <=> 6-Phospho-D-gluconate. Reaction R02035. No gene is listed for this step.
3) 6-Phospho-D-gluconate <=> D-Ribulose 5-phosphate. Reaction R01528 or R10221. No gene is listed for this step.
4) D-Ribulose 5-phosphate <=> D-Xylulose 5-phosphate. Reaction R01529 (rpe), as in step 13 of module M00165.
5) From the product of step 3: D-Ribulose 5-phosphate <=> D-Ribose 5-phosphate. Reaction R01056 (rpiA), as in step 12 of module M00165.
6) D-Ribose 5-phosphate + D-Xylulose 5-phosphate <=> Sedoheptulose 7-phosphate + D-Glyceraldehyde 3-phosphate. Reaction R01641 (tkt), as in step 11 of module M00165.
7) Sedoheptulose 7-phosphate + D-Glyceraldehyde 3-phosphate <=> D-Erythrose 4-phosphate + D-Fructose 6-phosphate. Reaction R08575. No gene is listed for this step.
8) D-Erythrose 4-phosphate + D-Xylulose 5-phosphate <=> D-Fructose 6-phosphate + D-Glyceraldehyde 3-phosphate. Reaction R01067 (tkt), as in step 7 of module M00165.
9) D-Fructose 6-phosphate <=> alpha-D-Glucose 6-phosphate. alpha-D-Glucose 6-phosphate <=> D-Fructose 6-phosphate (R13199, EC 5.3.1.9). Catalysed by glucose-6-phosphate isomerase: pgi (MCR_1808).
10) alpha-D-Glucose 6-phosphate <=> beta-D-Glucose 6-phosphate (R02739, EC 5.3.1.9). Catalysed by glucose-6-phosphate isomerase: pgi.

## Denitrification, nitrate => nitrogen (module M00529, partly present)
1) Nitrate <=> Nitrite. Nitrite + Acceptor + H2O <=> Nitrate + Reduced acceptor (R00798, EC 1.7.99.-). Catalysed by nitrate reductase / nitrite oxidoreductase, alpha subunit: narG (MCR_0746); nitrate reductase / nitrite oxidoreductase, beta subunit: narH (MCR_0747); nitrate reductase gamma subunit: narI (MCR_0749).
2) Nitrite <=> Nitric oxide. Nitric oxide + H2O + Ferricytochrome c <=> Nitrite + Ferrocytochrome c + H+ (R00783, EC 1.7.2.1). Catalysed by nitrite reductase (NO-forming): aniA (MCR_0135). Alternatively: Nitric oxide + H2O + Oxidized azurin <=> Nitrite + Reduced azurin + H+ (R00785, EC 1.7.2.1). Catalysed by nitrite reductase (NO-forming): aniA.
3) Nitric oxide <=> Nitrous oxide. 2 Nitric oxide + 2 Ferrocytochrome c + 2 H+ <=> Nitrous oxide + 2 Ferricytochrome c + H2O (R00294, EC 1.7.2.5). Catalysed by nitric oxide reductase subunit B: norB (MCR_0131).
4) Nitrous oxide <=> Nitrogen. Reaction R02804. No gene is listed for this step.

## Ectoine biosynthesis, aspartate => ectoine (module M00033, partly present)
1) L-Aspartate <=> 4-Phospho-L-aspartate. ATP + L-Aspartate <=> ADP + 4-Phospho-L-aspartate (R00480, EC 2.7.2.4). Catalysed by aspartate kinase: lysC (MCR_0584).
2) 4-Phospho-L-aspartate <=> L-Aspartate 4-semialdehyde. L-Aspartate 4-semialdehyde + Orthophosphate + NADP+ <=> 4-Phospho-L-aspartate + NADPH + H+ (R02291, EC 1.2.1.11). Catalysed by aspartate-semialdehyde dehydrogenase: asd (MCR_1241).
3) L-Aspartate 4-semialdehyde <=> L-2,4-Diaminobutanoate. L-Glutamate + L-Aspartate 4-semialdehyde <=> 2-Oxoglutarate + L-2,4-Diaminobutanoate (R06977, EC 2.6.1.76). Catalysed by diaminobutyrate-2-oxoglutarate transaminase: argD (MCR_0359).
4) L-2,4-Diaminobutanoate <=> N(gamma)-Acetyldiaminobutyrate. Reaction R06978. No gene is listed for this step.
5) N(gamma)-Acetyldiaminobutyrate <=> Ectoine. Reaction R06979. No gene is listed for this step.

## Further reactions
- Acetyl-CoA <=> Malonyl-CoA. ATP + Acetyl-CoA + HCO3- <=> ADP + Orthophosphate + Malonyl-CoA (R00742, EC 6.4.1.2). Catalysed by acetyl-CoA carboxylase, biotin carboxylase subunit: accC (MCR_0840); acetyl-CoA carboxylase carboxyl transferase subunit alpha: accA (MCR_1612); acetyl-CoA carboxylase carboxyl transferase subunit beta: accD (MCR_1424); acetyl-CoA carboxylase biotin carboxyl carrier protein: accB (MCR_0841).
- 3-Hydroxypropionyl-CoA <=> Propenoyl-CoA. 3-Hydroxypropionyl-CoA <=> Propenoyl-CoA + H2O (R03045, EC 4.2.1.17). Catalysed by 3-hydroxyacyl-CoA dehydrogenase / enoyl-CoA hydratase / 3-hydroxybutyryl-CoA epimerase / enoyl-CoA isomerase: fadB (MCR_0091).
- Succinate <=> Fumarate. Quinone + Succinate <=> Hydroquinone + Fumarate (R02164, EC 1.3.5.1). Catalysed by succinate dehydrogenase flavoprotein subunit: sdhA (MCR_0068); succinate dehydrogenase iron-sulfur subunit: sdhB (MCR_0069); succinate dehydrogenase cytochrome b subunit: sdhC (MCR_0066); succinate dehydrogenase membrane anchor subunit: sdhD (MCR_0067).
- Fumarate <=> (S)-Malate. (S)-Malate <=> Fumarate + H2O (R01082, EC 4.2.1.2). Catalysed by fumarate hydratase, class I: fumA (MCR_1744); fumarate hydratase, class II: fumC (MCR_1072).
- Crotonoyl-CoA <=> (S)-3-Hydroxybutanoyl-CoA. (S)-3-Hydroxybutanoyl-CoA <=> Crotonoyl-CoA + H2O (R03026, EC 4.2.1.17). Catalysed by 3-hydroxyacyl-CoA dehydrogenase / enoyl-CoA hydratase / 3-hydroxybutyryl-CoA epimerase / enoyl-CoA isomerase: fadB.
- (S)-3-Hydroxybutanoyl-CoA <=> Acetoacetyl-CoA. (S)-3-Hydroxybutanoyl-CoA + NAD+ <=> Acetoacetyl-CoA + NADH + H+ (R01975, EC 1.1.1.35). Catalysed by 3-hydroxyacyl-CoA dehydrogenase / enoyl-CoA hydratase / 3-hydroxybutyryl-CoA epimerase / enoyl-CoA isomerase: fadB.
- Acetoacetyl-CoA <=> Acetyl-CoA. 2 Acetyl-CoA <=> CoA + Acetoacetyl-CoA (R00238, EC 2.3.1.16, 2.3.1.9). Catalysed by acetyl-CoA C-acetyltransferase: MCR_0459; acetyl-CoA acyltransferase: fadA (MCR_0092).
- Pyruvate <=> Phosphoenolpyruvate. ATP + Pyruvate + H2O <=> AMP + Phosphoenolpyruvate + Orthophosphate (R00199, EC 2.7.9.2). Catalysed by pyruvate, water dikinase: ppsA (MCR_1104).
- Oxaloacetate <=> (S)-Malate. (S)-Malate + NAD+ <=> Oxaloacetate + NADH + H+ (R00342, EC 1.1.1.37). Catalysed by malate dehydrogenase: mdh (MCR_1446).
- 2-Oxoglutarate <=> Isocitrate. Isocitrate + NADP+ <=> 2-Oxoglutarate + CO2 + NADPH + H+ (R00267, EC 1.1.1.42). Catalysed by isocitrate dehydrogenase: icd (MCR_0327).
- Isocitrate <=> cis-Aconitate. Isocitrate <=> cis-Aconitate + H2O (R01900, EC 4.2.1.3). Catalysed by aconitate hydratase 2 / 2-methylisocitrate dehydratase: acnB (MCR_0394).
- cis-Aconitate <=> Citrate. Citrate <=> cis-Aconitate + H2O (R01325, EC 4.2.1.3). Catalysed by aconitate hydratase 2 / 2-methylisocitrate dehydratase: acnB.
- Oxaloacetate + Acetyl-CoA <=> Citrate. Citrate + CoA <=> Acetyl-CoA + H2O + Oxaloacetate (R00351, EC 2.3.3.1). Catalysed by citrate synthase: gltA (MCR_0064).
- Isocitrate <=> Oxalosuccinate. Isocitrate + NADP+ <=> Oxalosuccinate + NADPH + H+ (R01899, EC 1.1.1.42). Catalysed by isocitrate dehydrogenase: icd.
- Oxalosuccinate <=> 2-Oxoglutarate. Oxalosuccinate <=> 2-Oxoglutarate + CO2 (R00268, EC 1.1.1.42). Catalysed by isocitrate dehydrogenase: icd.
- 2-Oxoglutarate <=> L-Glutamate. L-Glutamate + NADP+ + H2O <=> 2-Oxoglutarate + Ammonia + NADPH + H+ (R00248, EC 1.4.1.4). Catalysed by glutamate dehydrogenase (NADP+): gdhA (MCR_0442).
- 5-Oxopentanoate <=> Glutarate. 5-Oxopentanoate + NAD+ + H2O <=> Glutarate + NADH + H+ (R02401, EC 1.2.1.20). Catalysed by succinate-semialdehyde dehydrogenase / glutarate-semialdehyde dehydrogenase: msp75 (MCR_0787).
- Glycine <=> L-Serine. 5,10-Methylenetetrahydrofolate + Glycine + H2O <=> Tetrahydrofolate + L-Serine (R00945, EC 2.1.2.1). Catalysed by glycine hydroxymethyltransferase: MCR_1625.
- Hydroxypyruvate <=> D-Glycerate. D-Glycerate + NAD+ <=> Hydroxypyruvate + NADH + H+ (R01388, EC 1.1.1.29). Catalysed by glycerate dehydrogenase: MCR_1529.
- 2-Phospho-D-glycerate <=> Phosphoenolpyruvate. 2-Phospho-D-glycerate <=> Phosphoenolpyruvate + H2O (R00658, EC 4.2.1.11). Catalysed by enolase 1/2/3: eno (MCR_1317).
- 5-Carboxy-2-pentenoyl-CoA <=> (3S)-3-Hydroxyadipyl-CoA. 5-Carboxy-2-pentenoyl-CoA + H2O <=> (3S)-3-Hydroxyadipyl-CoA (R06942, EC 4.2.1.17). Catalysed by 3-hydroxyacyl-CoA dehydrogenase / enoyl-CoA hydratase / 3-hydroxybutyryl-CoA epimerase / enoyl-CoA isomerase: fadB.
- (3S)-3-Hydroxyadipyl-CoA <=> 3-Oxoadipyl-CoA. (3S)-3-Hydroxyadipyl-CoA + NAD+ <=> 3-Oxoadipyl-CoA + NADH + H+ (R06941, EC 1.1.1.35). Catalysed by 3-hydroxyacyl-CoA dehydrogenase / enoyl-CoA hydratase / 3-hydroxybutyryl-CoA epimerase / enoyl-CoA isomerase: fadB.
- 3-Oxoadipyl-CoA <=> Succinyl-CoA. Succinyl-CoA + Acetyl-CoA <=> CoA + 3-Oxoadipyl-CoA (R00829, EC 2.3.1.16). Catalysed by acetyl-CoA acyltransferase: fadA.
- 10-Formyltetrahydrofolate <=> 5,10-Methenyltetrahydrofolate. 5,10-Methenyltetrahydrofolate + H2O <=> 10-Formyltetrahydrofolate + H+ (R01655, EC 3.5.4.9). Catalysed by methylenetetrahydrofolate dehydrogenase (NADP+) / methenyltetrahydrofolate cyclohydrolase: folD (MCR_1044).
- 5,10-Methenyltetrahydrofolate <=> 5,10-Methylenetetrahydrofolate. 5,10-Methylenetetrahydrofolate + NADP+ <=> 5,10-Methenyltetrahydrofolate + NADPH (R01220, EC 1.5.1.5). Catalysed by methylenetetrahydrofolate dehydrogenase (NADP+) / methenyltetrahydrofolate cyclohydrolase: folD.
- (2R)-3-Sulfolactate <=> 3-Sulfopyruvate. (2R)-3-Sulfolactate + NAD+ <=> 3-Sulfopyruvate + NADH + H+ (R07136, EC 1.1.1.37). Catalysed by malate dehydrogenase: mdh.
- (S)-Malate <=> Pyruvate + CO2. (S)-Malate + NADP+ <=> Pyruvate + CO2 + NADPH + H+ (R00216, EC 1.1.1.40). Catalysed by malate dehydrogenase (oxaloacetate-decarboxylating)(NADP+): maeB (MCR_0455).
- Sulfate <=> Adenylyl sulfate. ATP + Sulfate <=> Diphosphate + Adenylyl sulfate (R00529, EC 2.7.7.4). Catalysed by sulfate adenylyltransferase subunit 1: cysN (MCR_0097); sulfate adenylyltransferase subunit 2: cysD (MCR_0096).
- 3'-Phosphoadenylyl sulfate <=> Sulfite. Thioredoxin + 3'-Phosphoadenylyl sulfate <=> Thioredoxin disulfide + Sulfite + Adenosine 3',5'-bisphosphate (R02021, EC 1.8.4.8). Catalysed by phosphoadenosine phosphosulfate reductase: cysH (MCR_0095).
- Sulfite <=> Hydrogen sulfide. Hydrogen sulfide + 3 NADP+ + 3 H2O <=> Sulfite + 3 NADPH + 3 H+ (R00858, EC 1.8.1.2). Catalysed by sulfite reductase (NADPH) hemoprotein beta-component: cysI (MCR_1130).
- 3-(Methylthio)propanoyl-CoA <=> 3-(Methylthio)acryloyl-CoA. 3-(Methylthio)propanoyl-CoA + Acceptor <=> 3-(Methylthio)acryloyl-CoA + Reduced acceptor (R11130, EC 1.3.99.41). Catalysed by 3-(methylsulfanyl)propanoyl-CoA dehydrogenase: MCR_0231.
- Nitrate <=> Nitrite. Nitrate + Hydroquinone <=> Nitrite + Quinone + H2O (R09497, EC 1.7.5.1). Catalysed by nitrate reductase / nitrite oxidoreductase, alpha subunit: narG; nitrate reductase / nitrite oxidoreductase, beta subunit: narH; nitrate reductase gamma subunit: narI.
- (Z)-But-2-ene-1,2,3-tricarboxylate <=> (2S,3R)-3-Hydroxybutane-1,2,3-tricarboxylate. (2S,3R)-3-Hydroxybutane-1,2,3-tricarboxylate <=> (Z)-But-2-ene-1,2,3-tricarboxylate + H2O (R04425, EC 4.2.1.99). Catalysed by aconitate hydratase 2 / 2-methylisocitrate dehydratase: acnB.
- Acetaldehyde <=> Acetate. Acetaldehyde + NADP+ + H2O <=> Acetate + NADPH + H+ (R00711, EC 1.2.1.-). Catalysed by aldehyde dehydrogenase: MCR_0557.
- Glycolate <=> Glyoxylate. Glycolate + NAD+ <=> Glyoxylate + NADH + H+ (R00717, EC 1.1.1.29). Catalysed by glycerate dehydrogenase: MCR_1529.
- Succinate <=> Succinyl-CoA. Succinyl-CoA + Acetate <=> Acetyl-CoA + Succinate (R10343, EC 2.8.3.18). Catalysed by succinyl-CoA:acetate CoA-transferase: ach1 (MCR_0670).
- Fumarate + Acetoacetate <=> 4-Fumarylacetoacetate. Acetoacetate + Fumarate <=> 4-Fumarylacetoacetate + H2O (R01364, EC 3.7.1.2). Catalysed by fumarylacetoacetate (FAA) hydrolase: MCR_0809.
- (S)-Malate <=> Glyoxylate. (S)-Malate + CoA <=> Acetyl-CoA + H2O + Glyoxylate (R00472, EC 2.3.3.9). Catalysed by malate synthase: aceB (MCR_1621).
- Pyruvate <=> Acetyl-CoA. Pyruvate + CoA + NAD+ <=> Acetyl-CoA + CO2 + NADH + H+ (R00209, EC 1.2.1.104). Catalysed by pyruvate dehydrogenase E1 component: aceE (MCR_0892); dihydrolipoyl dehydrogenase: lpdA (MCR_0073); pyruvate dehydrogenase E2 component (dihydrolipoyllysine-residue acetyltransferase): aceF (MCR_0893).
- Succinate semialdehyde <=> Succinate. Succinate semialdehyde + NAD+ + H2O <=> Succinate + NADH + H+ (R00713, EC 1.2.1.16). Catalysed by succinate-semialdehyde dehydrogenase / glutarate-semialdehyde dehydrogenase: msp75.
- Succinate semialdehyde <=> Succinate. Succinate semialdehyde + NADP+ + H2O <=> Succinate + NADPH + H+ (R00714, EC 1.2.1.16, 1.2.1.79). Catalysed by succinate-semialdehyde dehydrogenase / glutarate-semialdehyde dehydrogenase: msp75.
- Oxaloacetate <=> Phosphoenolpyruvate. GTP + Oxaloacetate <=> GDP + Phosphoenolpyruvate + CO2 (R00431, EC 4.1.1.32). Catalysed by phosphoenolpyruvate carboxykinase (GTP): pckA (MCR_1001).
- Oxaloacetate <=> Phosphoenolpyruvate. ITP + Oxaloacetate <=> IDP + Phosphoenolpyruvate + CO2 (R00726, EC 4.1.1.32). Catalysed by phosphoenolpyruvate carboxykinase (GTP): pckA.
- 2-Oxoglutarate <=> Succinyl-CoA. 2-Oxoglutarate + CoA + NAD+ <=> Succinyl-CoA + CO2 + NADH + H+ (R08549, EC 1.2.1.105). Catalysed by 2-oxoglutarate dehydrogenase E1 component: sucA (MCR_0071); dihydrolipoyl dehydrogenase: lpdA; 2-oxoglutarate dehydrogenase E2 component (dihydrolipoamide succinyltransferase): sucB (MCR_0072).
- L-Glutamate <=> L-Glutamyl-tRNA(Glu). tRNA(Glu) + L-Glutamate + ATP <=> L-Glutamyl-tRNA(Glu) + Diphosphate + AMP (R05578, EC 6.1.1.17). Catalysed by glutamyl-tRNA synthetase: gltX (MCR_1779).
- L-Glutamyl-tRNA(Glu) <=> (S)-4-Amino-5-oxopentanoate. L-Glutamyl-tRNA(Glu) + NADPH + H+ <=> (S)-4-Amino-5-oxopentanoate + tRNA(Glu) + NADP+ (R04109, EC 1.2.1.70). Catalysed by glutamyl-tRNA reductase: hemA (MCR_0188).
- (S)-4-Amino-5-oxopentanoate <=> 5-Aminolevulinate. 5-Aminolevulinate <=> (S)-4-Amino-5-oxopentanoate (R02272, EC 5.4.3.8). Catalysed by glutamate-1-semialdehyde 2,1-aminomutase: hemL (MCR_0212).
- 5-Aminolevulinate <=> Porphobilinogen. 2 5-Aminolevulinate <=> Porphobilinogen + 2 H2O (R00036, EC 4.2.1.24). Catalysed by porphobilinogen synthase: MCR_0456.
- Porphobilinogen <=> Hydroxymethylbilane. 4 Porphobilinogen + H2O <=> Hydroxymethylbilane + 4 Ammonia (R00084, EC 2.5.1.61). Catalysed by hydroxymethylbilane synthase: hemC (MCR_0018).
- Hydroxymethylbilane <=> Uroporphyrinogen III. Hydroxymethylbilane <=> Uroporphyrinogen III + H2O (R03165, EC 4.2.1.75). Catalysed by uroporphyrinogen-III synthase: hemD (MCR_0019).
- Uroporphyrinogen III <=> Precorrin 2. 2 S-Adenosyl-L-methionine + Uroporphyrinogen III <=> 2 S-Adenosyl-L-homocysteine + Precorrin 2 (R03194, EC 2.1.1.107). Catalysed by uroporphyrin-III C-methyltransferase / precorrin-2 dehydrogenase / sirohydrochlorin ferrochelatase: cobA (MCR_1132).
- Precorrin 2 <=> Sirohydrochlorin. Precorrin 2 + NAD+ <=> Sirohydrochlorin + NADH + H+ (R03947, EC 1.3.1.76). Catalysed by uroporphyrin-III C-methyltransferase / precorrin-2 dehydrogenase / sirohydrochlorin ferrochelatase: cobA.
- Isocitrate <=> Glyoxylate. Isocitrate <=> Succinate + Glyoxylate (R00479, EC 4.1.3.1). Catalysed by isocitrate/methylisocitrate lyase: aceA (MCR_1622).
- 3-Phospho-D-glycerate <=> 3-Phosphonooxypyruvate. 3-Phospho-D-glycerate + NAD+ <=> 3-Phosphonooxypyruvate + NADH + H+ (R01513, EC 1.1.1.95). Catalysed by D-3-phosphoglycerate dehydrogenase / 2-oxoglutarate reductase: serA (MCR_0259).
- D-Ribose 5-phosphate <=> 5-Phospho-alpha-D-ribose 1-diphosphate. ATP + D-Ribose 5-phosphate <=> AMP + 5-Phospho-alpha-D-ribose 1-diphosphate (R01049, EC 2.7.6.1). Catalysed by ribose-phosphate pyrophosphokinase: prsA (MCR_0184).
- L-Serine <=> O-Acetyl-L-serine. L-Serine + Acetyl-CoA <=> O-Acetyl-L-serine + CoA (R00586, EC 2.3.1.30). Catalysed by serine O-acetyltransferase: cysE (MCR_1180).
- Hydrogen sulfide + O-Acetyl-L-serine <=> Acetate + L-Cysteine. O-Acetyl-L-serine + Hydrogen sulfide <=> L-Cysteine + Acetate (R00897, EC 2.5.1.47). Catalysed by cysteine synthase: cysK (MCR_1839).
- L-Serine <=> 5,10-Methylenetetrahydromethanopterin. L-Serine + 5,6,7,8-Tetrahydromethanopterin <=> 5,10-Methylenetetrahydromethanopterin + Glycine + H2O (R09099, EC 2.1.2.1). Catalysed by glycine hydroxymethyltransferase: MCR_1625.
- 2-Phospho-D-glycerate <=> 3-Phospho-D-glycerate (R01518, EC 5.4.2.11, 5.4.2.12). Catalysed by 2,3-bisphosphoglycerate-dependent phosphoglycerate mutase: MCR_0820; 2,3-bisphosphoglycerate-independent phosphoglycerate mutase: gpmI (MCR_1064).
- alpha-D-Glucose 6-phosphate <=> beta-D-Fructose 6-phosphate (R02740, EC 5.3.1.9). Catalysed by glucose-6-phosphate isomerase: pgi.
- 4-Maleylacetoacetate <=> 4-Fumarylacetoacetate (R03181, EC 5.2.1.2). Catalysed by maleylacetoacetate isomerase: maiA (MCR_1133).
- 3-Fumarylpyruvate <=> Fumarate + Pyruvate. 3-Fumarylpyruvate + H2O <=> Fumarate + Pyruvate (R01085, EC 3.7.1.20). Catalysed by fumarylpyruvate hydrolase: MCR_0884.
- S-(Hydroxymethyl)glutathione <=> S-Formylglutathione. S-(Hydroxymethyl)glutathione + NAD+ <=> S-Formylglutathione + NADH + H+ (R06983, EC 1.1.1.284). Catalysed by S-(hydroxymethyl)glutathione dehydrogenase / alcohol dehydrogenase: adhC (MCR_0444).
- S-Formylglutathione <=> Formate. S-Formylglutathione + H2O <=> Formate + Glutathione (R00527, EC 3.1.2.12). Catalysed by S-formylglutathione hydrolase: fghA (MCR_0445).
- L-Aspartate 4-semialdehyde <=> (2S,4S)-4-Hydroxy-2,3,4,5-tetrahydrodipicolinate. L-Aspartate 4-semialdehyde + Pyruvate <=> (2S,4S)-4-Hydroxy-2,3,4,5-tetrahydrodipicolinate + H2O (R10147, EC 4.3.3.7). Catalysed by 4-hydroxy-tetrahydrodipicolinate synthase: dapA (MCR_0238).
- L-2,4-Diaminobutanoate <=> 1,3-Diaminopropane. L-2,4-Diaminobutanoate <=> 1,3-Diaminopropane + CO2 (R07650, EC 4.1.1.86). Catalysed by L-2,4-diaminobutyrate decarboxylase: MCR_0362.
- 3-Hydroxypimeloyl-CoA <=> 3-Oxopimeloyl-CoA. 3-Hydroxypimeloyl-CoA + NAD+ <=> 3-Oxopimeloyl-CoA + NADH + H+ (R05305, EC 1.1.1.35). Catalysed by 3-hydroxyacyl-CoA dehydrogenase / enoyl-CoA hydratase / 3-hydroxybutyryl-CoA epimerase / enoyl-CoA isomerase: fadB.
- 3-Oxopimeloyl-CoA <=> Glutaryl-CoA. 3-Oxopimeloyl-CoA + CoA <=> Glutaryl-CoA + Acetyl-CoA (R05586, EC 2.3.1.16). Catalysed by acetyl-CoA acyltransferase: fadA.
- Ammonia <=> L-Glutamine. ATP + L-Glutamate + Ammonia <=> ADP + Orthophosphate + L-Glutamine (R00253, EC 6.3.1.2). Catalysed by glutamine synthetase: glnA (MCR_1090).
- O-Succinyl-L-homoserine + Hydrogen sulfide <=> L-Homocysteine + Succinate (R01288, EC 2.5.1.-). Catalysed by O-succinylhomoserine sulfhydrylase: metZ (MCR_0897).
- D-Glucose 1-phosphate <=> UDP-glucose. UTP + D-Glucose 1-phosphate <=> Diphosphate + UDP-glucose (R00289, EC 2.7.7.9). Catalysed by UTP--glucose-1-phosphate uridylyltransferase: galU (MCR_1809).
- UDP-glucose <=> UDP-glucuronate. UDP-glucose + H2O + 2 NAD+ <=> UDP-glucuronate + 2 NADH + 2 H+ (R00286, EC 1.1.1.22). Catalysed by UDPglucose 6-dehydrogenase: ugd (MCR_1807).
- O-Phospho-L-serine <=> L-Serine. O-Phospho-L-serine + H2O <=> L-Serine + Orthophosphate (R00582, EC 3.1.3.3). Catalysed by phosphoserine phosphatase: serB (MCR_0422).
- Ethanol <=> Acetaldehyde. Ethanol + NAD+ <=> Acetaldehyde + NADH + H+ (R00754, EC 1.1.1.1). Catalysed by S-(hydroxymethyl)glutathione dehydrogenase / alcohol dehydrogenase: adhC.
- D-Fructose 1-phosphate <=> Glycerone phosphate. D-Fructose 1-phosphate <=> Glycerone phosphate + D-Glyceraldehyde (R02568, EC 4.1.2.13). Catalysed by fructose-bisphosphate aldolase, class II: fbaB.
- Pyridoxamine <=> Pyridoxal. Pyridoxamine + H2O + Oxygen <=> Pyridoxal + Ammonia + Hydrogen peroxide (R01710, EC 1.4.3.5). Catalysed by pyridoxamine 5'-phosphate oxidase: pdxH (MCR_0701).
- Pyridoxine <=> Pyridoxal. Pyridoxine + Oxygen <=> Pyridoxal + Hydrogen peroxide (R01711, EC 1.4.3.5). Catalysed by pyridoxamine 5'-phosphate oxidase: pdxH.
- L-Homoserine <=> O-Phospho-L-homoserine. ATP + L-Homoserine <=> ADP + O-Phospho-L-homoserine (R01771, EC 2.7.1.39). Catalysed by homoserine kinase type II: MCR_1783.
- O-Phospho-L-homoserine <=> L-Threonine. O-Phospho-L-homoserine + H2O <=> L-Threonine + Orthophosphate (R01466, EC 4.2.3.1). Catalysed by threonine synthase: thrC (MCR_1894).
- L-Homoserine <=> L-Aspartate 4-semialdehyde. L-Homoserine + NAD+ <=> L-Aspartate 4-semialdehyde + NADH + H+ (R01773, EC 1.1.1.3). Catalysed by homoserine dehydrogenase: MCR_0488.
- L-Homoserine <=> L-Aspartate 4-semialdehyde. L-Homoserine + NADP+ <=> L-Aspartate 4-semialdehyde + NADPH + H+ (R01775, EC 1.1.1.3). Catalysed by homoserine dehydrogenase: MCR_0488.
- L-Homoserine <=> O-Succinyl-L-homoserine. Succinyl-CoA + L-Homoserine <=> CoA + O-Succinyl-L-homoserine (R01777, EC 2.3.1.46). Catalysed by homoserine O-acetyltransferase/O-succinyltransferase: metX (MCR_0496).
- N-Succinyl-LL-2,6-diaminoheptanedioate <=> LL-2,6-Diaminoheptanedioate. N-Succinyl-LL-2,6-diaminoheptanedioate + H2O <=> Succinate + LL-2,6-Diaminoheptanedioate (R02734, EC 3.5.1.18). Catalysed by succinyl-diaminopimelate desuccinylase: dapE (MCR_0296).
- LL-2,6-Diaminoheptanedioate <=> meso-2,6-Diaminoheptanedioate (R02735, EC 5.1.1.7). Catalysed by diaminopimelate epimerase: dapF (MCR_1485).
- meso-2,6-Diaminoheptanedioate <=> L-Lysine. meso-2,6-Diaminoheptanedioate <=> L-Lysine + CO2 (R00451, EC 4.1.1.20). Catalysed by diaminopimelate decarboxylase: lysA (MCR_1484).
- 2-Carboxy-2,5-dihydro-5-oxofuran-2-acetate <=> 2-Oxo-2,3-dihydrofuran-5-acetate. 2-Carboxy-2,5-dihydro-5-oxofuran-2-acetate <=> 2-Oxo-2,3-dihydrofuran-5-acetate + CO2 (R03470, EC 4.1.1.44). Catalysed by 4-carboxymuconolactone decarboxylase: MCR_0502.
- 7-Methyl-3-oxo-6-octenoyl-CoA <=> 5-Methylhex-4-enoyl-CoA + Acetyl-CoA. 7-Methyl-3-oxo-6-octenoyl-CoA + CoA <=> 5-Methylhex-4-enoyl-CoA + Acetyl-CoA (R08091, EC 2.3.1.16). Catalysed by acetyl-CoA acyltransferase: fadA.
- (2E)-5-Methylhexa-2,4-dienoyl-CoA <=> 3-Hydroxy-5-methylhex-4-enoyl-CoA. (2E)-5-Methylhexa-2,4-dienoyl-CoA + H2O <=> 3-Hydroxy-5-methylhex-4-enoyl-CoA (R08093, EC 4.2.1.17). Catalysed by 3-hydroxyacyl-CoA dehydrogenase / enoyl-CoA hydratase / 3-hydroxybutyryl-CoA epimerase / enoyl-CoA isomerase: fadB.
- 3-Hydroxy-5-methylhex-4-enoyl-CoA <=> 5-Methyl-3-oxo-4-hexenoyl-CoA. 3-Hydroxy-5-methylhex-4-enoyl-CoA + NAD+ <=> 5-Methyl-3-oxo-4-hexenoyl-CoA + NADH + H+ (R08094, EC 1.1.1.35). Catalysed by 3-hydroxyacyl-CoA dehydrogenase / enoyl-CoA hydratase / 3-hydroxybutyryl-CoA epimerase / enoyl-CoA isomerase: fadB.
- 5-Methyl-3-oxo-4-hexenoyl-CoA <=> 3-Methylcrotonyl-CoA. 5-Methyl-3-oxo-4-hexenoyl-CoA + CoA <=> 3-Methylcrotonyl-CoA + Acetyl-CoA (R08095, EC 2.3.1.16). Catalysed by acetyl-CoA acyltransferase: fadA.
- O-Phospho-L-serine <=> 3-Phosphonooxypyruvate. O-Phospho-L-serine + 2-Oxoglutarate <=> 3-Phosphonooxypyruvate + L-Glutamate (R04173, EC 2.6.1.52). Catalysed by phosphoserine aminotransferase: serC (MCR_1203).
- 2,3,4,5-Tetrahydrodipicolinate <=> (2S,4S)-4-Hydroxy-2,3,4,5-tetrahydrodipicolinate. 2,3,4,5-Tetrahydrodipicolinate + NAD+ + H2O <=> (2S,4S)-4-Hydroxy-2,3,4,5-tetrahydrodipicolinate + NADH + H+ (R04198, EC 1.17.1.8). Catalysed by 4-hydroxy-tetrahydrodipicolinate reductase: dapB (MCR_0047).
- 2,3,4,5-Tetrahydrodipicolinate <=> (2S,4S)-4-Hydroxy-2,3,4,5-tetrahydrodipicolinate. 2,3,4,5-Tetrahydrodipicolinate + NADP+ + H2O <=> (2S,4S)-4-Hydroxy-2,3,4,5-tetrahydrodipicolinate + NADPH + H+ (R04199, EC 1.17.1.8). Catalysed by 4-hydroxy-tetrahydrodipicolinate reductase: dapB.
- 2,3,4,5-Tetrahydrodipicolinate <=> N-Succinyl-2-L-amino-6-oxoheptanedioate. Succinyl-CoA + 2,3,4,5-Tetrahydrodipicolinate + H2O <=> CoA + N-Succinyl-2-L-amino-6-oxoheptanedioate (R04365, EC 2.3.1.117). Catalysed by 2,3,4,5-tetrahydropyridine-2,6-dicarboxylate N-succinyltransferase: dapD (MCR_0320).
- trans-3-Chloro-2-propene-1-ol <=> trans-3-Chloroallyl aldehyde. trans-3-Chloro-2-propene-1-ol + NAD+ <=> trans-3-Chloroallyl aldehyde + NADH + H+ (R05233, EC 1.1.1.1). Catalysed by S-(hydroxymethyl)glutathione dehydrogenase / alcohol dehydrogenase: adhC.
- cis-3-Chloro-2-propene-1-ol <=> cis-3-Chloroallyl aldehyde. cis-3-Chloro-2-propene-1-ol + NAD+ <=> cis-3-Chloroallyl aldehyde + NADH + H+ (R05234, EC 1.1.1.1). Catalysed by S-(hydroxymethyl)glutathione dehydrogenase / alcohol dehydrogenase: adhC.
- Benzoylacetyl-CoA <=> Benzoyl-CoA. Benzoylacetyl-CoA + CoA <=> Benzoyl-CoA + Acetyl-CoA (R05506, EC 2.3.1.16). Catalysed by acetyl-CoA acyltransferase: fadA.
- 1-Hydroxymethylnaphthalene <=> 1-Naphthaldehyde. 1-Hydroxymethylnaphthalene + NAD+ <=> 1-Naphthaldehyde + NADH + H+ (R06917, EC 1.1.1.1). Catalysed by S-(hydroxymethyl)glutathione dehydrogenase / alcohol dehydrogenase: adhC.
- (2-Naphthyl)methanol <=> 2-Naphthaldehyde. (2-Naphthyl)methanol + NAD+ <=> 2-Naphthaldehyde + NADH + H+ (R06927, EC 1.1.1.1). Catalysed by S-(hydroxymethyl)glutathione dehydrogenase / alcohol dehydrogenase: adhC.
- 3,24-Dioxocholest-4-en-26-oyl-CoA <=> 3-Oxochol-4-en-24-oyl-CoA. 3,24-Dioxocholest-4-en-26-oyl-CoA + CoA <=> 3-Oxochol-4-en-24-oyl-CoA + Propanoyl-CoA (R13467, EC 2.3.1.16). Catalysed by acetyl-CoA acyltransferase: fadA.
- 3,22-Dioxochol-4-en-24-oyl-CoA <=> 3-Oxopregnene-20-carboxyl-CoA. 3,22-Dioxochol-4-en-24-oyl-CoA + CoA <=> 3-Oxopregnene-20-carboxyl-CoA + Acetyl-CoA (R13471, EC 2.3.1.16). Catalysed by acetyl-CoA acyltransferase: fadA.
- 3-[(3aS,4S,5R,7aS)-5-Hydroxy-7a-methyl-1-oxooctahydro-1H-inden-4-yl]-3-oxopropanoyl-CoA <=> (3aS,4S,5R,7aS)-5-Hydroxy-7a-methyl-1-oxooctahydro-1H-indene-4-carboxyl-CoA + Acetyl-CoA. 3-[(3aS,4S,5R,7aS)-5-Hydroxy-7a-methyl-1-oxooctahydro-1H-inden-4-yl]-3-oxopropanoyl-CoA + CoA <=> (3aS,4S,5R,7aS)-5-Hydroxy-7a-methyl-1-oxooctahydro-1H-indene-4-carboxyl-CoA + Acetyl-CoA (R13479, EC 2.3.1.16). Catalysed by acetyl-CoA acyltransferase: fadA.
- 9-Carboxy-6-methyl-3,7-dioxononanoyl-CoA <=> 7-Carboxy-4-methyl-5-oxoheptanoyl-CoA. 9-Carboxy-6-methyl-3,7-dioxononanoyl-CoA + CoA <=> 7-Carboxy-4-methyl-5-oxoheptanoyl-CoA + Acetyl-CoA (R13483, EC 2.3.1.16). Catalysed by acetyl-CoA acyltransferase: fadA.

## Other genes on the map
- fdx (MCR_0603): ferredoxin, 2Fe-2S [K04755]

## Modules complete in this genome
- Phosphate acetyltransferase-acetate kinase pathway, acetyl-CoA => acetate (M00579)
